Nitrogen cycle - Pseudodesulfovibrio indicus
KEGG pathway dej01310
Organism: Pseudodesulfovibrio indicus (Prokaryotes > Bacteria > Thermodesulfobacteriota > Pseudodesulfovibrio)
Projected from a reference pathway through KEGG orthologs, so not all of it need apply to this organism.
Only part of this genome's gene assignments is listed here.
Class: Pathway map

## Reactions
  Nitrogen => Ammonia. 16 ATP + Nitrogen + 8 Reduced ferredoxin + 8 H+ + 16 H2O <=> 16 Orthophosphate + 16 ADP + 8 Oxidized ferredoxin + 2 Ammonia + Hydrogen (R05185, EC 1.18.6.1). Catalysed by nitrogenase iron protein NifH: nifH (AWY79_07530).
